Reactions with no subsystem in Chlamydia trachomatis IU888
Subsystem of 1260223.3 (emmamglass/PATHGENN), a genome-scale metabolic model of Chlamydia trachomatis IU888. It holds 66 reactions and 35 genes.
Identifiers like rpe:RPE_1761 are KEGG genes, often of other species, which seem to stand in for this genome's matching genes.

1. ATP:adenylylsulfate 3'-phosphotransferase (rxn03372_c), EC 2.7.1.25
   Adenylylselenate + ATP <-> 3'-Phosphoadenylylselenate + ADP + H+  (cytosol)
   Genes: rpe:RPE_1761 or nmv:NITMOv2_0338 or ssam:E3D00_04020 or mes:Meso_0834

2. Monocarboxylic acid amide amidohydrolase (rxn06522_c), EC 3.5.1.4
   Monocarboxylic acid amide + H2O <-> Carboxylic acid + NH3  (cytosol)
   Genes: vei:Veis_0353 or lagg:B0E33_10030

3. Dihydrolipoamide Dehydrogenase (rxn38078_c), EC 1.8.1.4
   Dihydrolipoamide + NAD <-> Lipoamide + NADH + H+  (cytosol)
   Genes: ctrd:SOTOND1_00592

4. 3-Methyl-2-Oxobutanoate:Lipoamide Oxidoreductase(Decarboxylating And Acceptor-2-Methylpropanoylating) (rxn30541_c), EC 1.2.4.4
   3-Methyl-2-oxobutanoate + H+ + Lipoamide -> S-(2-Methylpropionyl)-dihydrolipoamide + CO2  (cytosol)
   Genes: sta:STHERM_c19760 or ctr:CT_340

5. 2-oxoisovalerate dehydrogenase, putative / 3-methyl-2-oxobutanoate dehydrogenase, putative / branched-chain alpha-keto acid dehydrogenase E1 alpha subunit, putative (rxn31250_c), EC 1.2.4.4
   2-Oxo-3-methylvalerate + H+ + Lipoamide <-> S-(2-Methylbutanoyl)-dihydrolipoamide + CO2  (cytosol)
   Genes: sta:STHERM_c19760 or ctr:CT_340

6. PYRUVATEDECARB-RXN (rxn38276_c), EC 1.2.4.1
   Pyruvate + H+ + Lipoamide -> CO2 + S-Acetyldihydrolipoamide  (cytosol)
   Genes: ctrd:SOTOND1_00255 or ctrp:L11322_00252

7. CTP:tRNA cytidylyltransferase (rxn16221_c), EC 2.7.7.72
   tRNA with a 3' cytidine + CTP <-> tRNA with a 3' CC + PPi + H+  (cytosol)
   Genes: xii:AMD24_00317 or mkc:kam1_162

8. ATP:tRNA adenylyltransferase (rxn16223_c), EC 2.7.7.72
   tRNA with a 3' CC + ATP <-> tRNA with a 3' CCA end + PPi + H+  (cytosol)
   Genes: xii:AMD24_00317 or mkc:kam1_162

9. 3'(2'),5'-BISPHOSPHATE-NUCLEOTIDASE-RXN (rxn32810_c), EC 3.1.3.7
   Adenosine 3-5-bisphosphate + H2O -> Phosphate + AMP  (cytosol)
   Genes: dal:Dalk_2742 or ctrd:SOTOND1_00829 or kst:KSMBR1_2007

10. 4-(phosphonooxy)threonine:NAD oxidoreductase (rxn11663_c), EC 1.1.1.262
   NAD + 4-(Phosphonooxy)-threonine -> NADH + CO2 + 3-Amino-2-oxopropyl phosphate  (cytosol)
   Genes: rhj:HZY79_12550

11. N-Acetylmuramoyl-Ala amidohydrolase (rxn02875_c), EC 3.5.1.28
   N-Acetylmuramoyl-Ala + H2O <-> N-Acetyl-D-muramoate + L-Alanine  (cytosol)
   Genes: yrb:UGYR_11740 or bal:BACI_c52250 or ctrd:SOTOND1_00278 or adg:Adeg_0477 or tpz:Tph_c18470

12. Protein biosynthesis (protein_rxn)
   0.5 L-Threonine + 0.5 L-Alanine + 0.25 L-Arginine + 0.5 L-Asparagine + 0.5 L-Aspartate + 0.05 L-Cysteine + 0.25 L-Glutamine + 0.5 L-Glutamate + 0.5 Glycine + 0.05 L-Histidine + 0.5 L-Isoleucine + 0.5 L-Leucine + 0.5 L-Lysine + 0.25 L-Methionine + 0.5 L-Phenylalanine + 0.25 L-Proline + 0.5 L-Serine + 0.05 L-Tryptophan + 0.25 L-Tyrosine + 0.5 L-Valine + H2O + 20 ATP -> Protein biosynthesis + 20 ADP + 20 Phosphate  (cytosol)

13. Biomass Reaction (biomass_GmNeg)
   0.4 Protein biosynthesis + 0.15 RNA transcription + 0.05 DNA replication + 0.05 Lipid + 0.2 Cofactor Pool + 20 H2O + 20 ATP -> Biomass + 20 ADP + 20 Phosphate  (cytosol)

14. Cytochrome C Oxidase (rxn33884_c), EC 1.7.2.1, 1.9.3.1
   O2 + 4 Cytochrome c2+ + 4 H+ <-> 4 Cytochrome c3+ + 2 H2O  (cytosol)
   Genes: hhy:Halhy_4875

15. Ferrocytochrome C Oxygen Oxidoreductase (rxn31385_c)
   3 O2 + 12 H+ + 4 Cytochrome c2+ <-> 6 H2O + 4 Cytochrome c3+  (cytosol)

16. [enzyme]-S-sulfanylcysteine:tRNA-uridine sulfurtransferase(ATP-hydrolysing) (rxn14132_c), EC 2.8.1.4
   tRNA uridine + C15812 + ATP <-> tRNA containing s2U + C15811 + PPi + AMP  (cytosol)
   Genes: ctrd:SOTOND1_00297

17. Glucose 6-Phosphate Dehydrogenase (G6P-A) (rxn35355_c), EC 1.1.1.49
   NADP + 6-O-phosphonato-alpha-D-glucopyranose <-> NADPH + H+ + 6-phospho-D-glucono-1-5-lactone  (cytosol)
   Genes: ctrd:SOTOND1_00191

18. tRNA-guanine:queuine tRNA-ribosyltransferase (rxn06485_c), EC 2.4.2.29
   Base Q + tRNA guanine <-> tRNA queuine + Guanine  (cytosol)
   Genes: ctrd:SOTOND1_00199

19. UDP-N-acetyl-D-glucosamine:protein-O-beta-N-acetyl-D-glucosaminyl transferase (rxn16520_c), EC 2.4.1.255
   [Protein]-L-serine + UDP-N-acetylglucosamine <-> [Protein]-3-O-(N-acetyl-D-glucosaminyl)-L-serine + UDP  (cytosol)
   Genes: palc:A0T30_11260

20. 1.3.1.10-RXN (rxn37889_c), EC 1.3.1.104, 1.3.1.39
   Acyl-[acyl-carrier protein] + NADP <-> trans-2,3-Dehydroacyl-[acyl-carrier protein] + NADPH + H+  (cytosol)
   Genes: ctrp:L11322_00105

21. ATP:N-acetyl-D-glucosamine 1-phosphotransferase (rxn15882_c), EC 2.7.1.162
   N-Acetyl-beta-D-glucosamine + ATP <-> 2-acetamido-2-deoxy-1-O-phosphonato-alpha-D-glucopyranose + ADP + H+  (cytosol)
   Genes: mros:EHO51_00445

22. Protein N6 Octanoyl Lysine Sulfur Sulfurtransferase (rxn31528_c)
   2 S + S-Adenosyl-L-methionine + Protein N6-(octanoyl)lysine <-> L-Methionine + H+ + 5'-Deoxyadenosine + Protein N6-(lipoyl)lysine  (cytosol)
   Genes: ctrd:SOTOND1_00593

23. Hydrogen Sulfide Nadp Oxidoreductase (rxn31408_c)
   H2S + 3 H2O + NADP <-> NADPH + 5 H+ + Sulfite  (cytosol)
   Genes: ctg:E11023_02270

24. Pled (rxn26310_c), EC 2.7.7.65
   2 GTP <-> cdiGMP + 2 PPi + 2 H+  (cytosol)
   Genes: pcay:FRD00_14370

25. Deoxycytidine kinase (rxn38868_c), EC 2.7.1.74
   ATP + Deoxycytidine -> H+ + dCMP + dGDP  (cytosol)

26. Deoxycytidine kinase (rxn38867_c), EC 2.7.1.74
   dGTP + Deoxycytidine <-> ADP + H+ + dCMP  (cytosol)

27. Hydrogen selenide:NADP+ oxidoreductase (rxn06418_c), EC 1.8.1.2
   3 H2O + 3 NADPH + Selenide <-> 3 NADP + 10 H+ + Selenite  (cytosol)

28. rxn40643_c, EC 1.14.14.47
   3 Reduced-flavodoxins + 4 O2 + 2 L-Arginine + 4 H+ <-> 2 NO + 3 Oxidized-flavodoxins + 4 H2O + 2 Citrulline  (cytosol)

29. nitric oxide, NAD(P)H2:oxygen oxidoreductase (rxn03990_c), EC 1.14.12.17
   NADH + 2 O2 + 2 NO -> 2 Nitrate + NAD + H+  (cytosol)

30. Nitrite:Nitrite Oxidoreductase (rxn16597_c), EC 1.7.6.1
   3 Nitrite <-> H2O + H+ + Nitrate + 2 NO  (cytosol)

31. ASPAROXO-RXN (rxn19210_c), EC 2.6.1.-
   Glyoxalate + L-Asparagine <-> Glycine + 2-Oxosuccinamate  (cytosol)

32. E 4 Hydroxy 3 Methylbut 2 En 1 Yl Diphosphate Oxidized Ferredoxin Oxidoreductase Hydrating (rxn31548_c)
   10 H+ + 5 2-C-methyl-D-erythritol2-4-cyclodiphosphate + 2 Reducedferredoxin <-> 5 H2O + 5 1-Hydroxy-2-methyl-2-butenyl 4-diphosphate + 2 Oxidizedferredoxin  (cytosol)

33. L Glutamate Ferredoxin Oxidoreductase Transaminating (rxn31383_c)
   10 2-Oxoglutarate + 10 L-Glutamine + 20 H+ + 7 Reducedferredoxin <-> 20 L-Glutamate + 7 Oxidizedferredoxin  (cytosol)

34. Sodium Pump (rxn18910_c), EC 3.6.3.9, 7.2.2.l
   2 K+ [extracellular] + 3 Na+ [extracellular] + H2O [extracellular] + ATP [cytosol] <-> 2 K+ [cytosol] + 3 Na+ [cytosol] + ADP [cytosol] + Phosphate [cytosol] + H+ [cytosol]

35. CDP-Diacylglycerol pyrophostatase (n-C14:0) (rxn08200_c), EC 3.6.1.26
   CDP-1,2-ditetradecanoylglycerol + H2O <-> 1,2-ditetradecanoyl-sn-glycerol 3-phosphate + CMP + H+  (cytosol)

36. diacylglycerol kinase (n-C14:0) (rxn08295_c), EC 2.7.1.107
   1,2-Diacyl-sn-glycerol ditetradecanoyl + ATP <-> ADP + 1,2-ditetradecanoyl-sn-glycerol 3-phosphate  (cytosol)

37. Phospholipase A1 (phosphatidate, n-C14:0) (periplasm) (rxn09124_c), EC 3.1.1.32
   H2O + 1,2-ditetradecanoyl-sn-glycerol 3-phosphate <-> H+ + Myristic acid + 2-tetradecanoyl-sn-glycerol 3-phosphate  (cytosol)

38. Lysophospholipase L2 (2-acylglycerophosphotidate, n-C14:0) (rxn08818_c), EC 3.1.1.5
   2-tetradecanoyl-sn-glycerol 3-phosphate + H2O <-> 2 H+ + Glycerol-3-phosphate + Myristic acid  (cytosol)

39. Phosphatidylglycerol synthase (n-C14:0) (rxn09109_c), EC 2.7.8.5
   CDP-1,2-ditetradecanoylglycerol + Glycerol-3-phosphate <-> Phosphatidylglycerophosphate ditetradecanoyl + CMP  (cytosol)

40. Lipid composition (lipid_rxn)
   0.005 Phosphatidylglycerophosphate ditetradecanoyl + 0.005 Phosphatidylglycerophosphate dihexadecanoyl + 0.005 Phosphatidylglycerol dioctadecanoyl + 0.005 Diglucosyl-1,2 dipalmitoylglycerol + 0.005 Diglucosyl-1,2 dimyristoylglycerol + 0.005 Monoglucosyl-1,2 dipalmitoylglycerol + 0.005 Monoglucosyl-1,2 dimyristoylglycerol -> Lipid  (cytosol)

41. Lysophospholipase L2 (2-acylglycerophosphotidate, n-C16:0) (rxn08820_c), EC 3.1.1.5
   2-hexadecanoyl-sn-glycerol 3-phosphate + H2O <-> Palmitate + 2 H+ + Glycerol-3-phosphate  (cytosol)

42. Lysophospholipase L1 (2-acylglycerophosphotidate, n-C18:0) (periplasm) (rxn08801_c), EC 3.1.1.5
   1-octadecanoyl-sn-glycerol 3-phosphate + H2O <-> ocdca + H+ + Glycerol-3-phosphate  (cytosol)

43. Phosphatidylglycerol synthase (n-C16:0) (rxn09111_c), EC 2.7.8.5
   CDP-1,2-dihexadecanoylglycerol + Glycerol-3-phosphate <-> Phosphatidylglycerophosphate dihexadecanoyl + CMP  (cytosol)

44. Phospholipase A2 (phosphatidate, n-C18:0) (periplasm) (rxn09149_c), EC 3.1.1.4
   H2O + 1,2-dioctadecanoyl-sn-glycerol 3-phosphate <-> 2 H+ + ocdca + 1-octadecanoyl-sn-glycerol 3-phosphate  (cytosol)

45. Phospholipase A1 (phosphatidate, n-C16:0) (periplasm) (rxn09126_c), EC 3.1.1.32
   H2O + 1,2-dihexadecanoyl-sn-glycerol 3-phosphate <-> H+ + Palmitate + 2-hexadecanoyl-sn-glycerol 3-phosphate  (cytosol)

46. Fatty acid oxidation (hexadecanoate:ubiquinone) (rxn13698_c)
   7 H2O + ATP + 7 NAD + 8 CoA + Palmitate + 7 Ubiquinone-8 <-> 7 NADH + PPi + AMP + 8 Acetyl-CoA + 8 H+ + 7 Ubiquinol-8  (cytosol)

47. Acetyl-Coa Carboxylase (Biotin-Dependent) (rxn34705_c), EC 6.4.1.2
   Carboxybiotin-carboxyl-carrier protein + Acetyl-CoA <-> Malonyl-CoA + Holo-[carboxylase]  (cytosol)
   Genes: ctr:CT_293 or ctrd:SOTOND1_00275

48. biotin carboxylase (rxn34708_c), EC 6.3.4.14
   ATP + H2CO3 + Holo-[carboxylase] <-> ADP + Phosphate + H+ + Carboxybiotin-carboxyl-carrier protein  (cytosol)
   Genes: ctrd:SOTOND1_00126

49. Fatty acid oxidation (tetradecanoate) (rxn10105_c)
   6 NADH + PPi + AMP + 7 Acetyl-CoA + 7 H+ + 6 FADH2 -> Myristic acid + 6 H2O + ATP + 6 NAD + 7 CoA + 6 FAD  (cytosol)

50. Cofactor Pool (cofactor_rxn)
   0.005 Mn2+ + 0.005 BIOT + 0.005 PAN + 0.005 Pyridoxol + 0.005 Folate + 0.005 Nicotinamide + 0.005 ABEE + 0.005 Riboflavin + 0.005 Thiamin + 0.005 Co2+ + 0.005 Mg + 0.005 Na+ + 0.005 Ca2+ + 0.005 Fe2+ + 0.005 K+ + 0.005 Cl- + 0.005 Acetyl-CoA + 0.0005 CoA + 0.0005 FAD + 0.005 NAD + 0.005 NADH + 0.005 NADP + 0.005 NADPH + 0.005 ATP + 0.005 ADP + 0.5 Phosphate + 0.005 PPi + 0.005 GTP + 0.005 GDP -> Cofactor Pool  (cytosol)

51. Fatty acid oxidation (octadecanoate) (rxn10106_c)
   8 NADH + PPi + AMP + 9 Acetyl-CoA + 9 H+ + 8 FADH2 -> 8 H2O + ATP + 8 NAD + 9 CoA + 8 FAD + ocdca  (cytosol)

52. Methenyltetrahydrofolate cyclohydrolase (rxn34053_c), EC 3.5.4.9
   H2O + 5-Methyltetrahydrofolate -> 4 H+ + 10-Formyltetrahydrofolate  (cytosol)

53. diacylglycerol kinase (n-C16:0) (rxn34879_c), EC 2.7.1.107
   1,2-Diacyl-sn-glycerol dihexadecanoyl + ATP <-> 1,2-dihexadecanoyl-sn-glycerol 3-phosphate + ADP  (cytosol)

54. CDP-Diacylglycerol pyrophostatase (n-C16:0) (rxn08202_c), EC 3.6.1.26
   CDP-1,2-dihexadecanoylglycerol + H2O <-> CMP + H+ + 1,2-dihexadecanoyl-sn-glycerol 3-phosphate  (cytosol)

55. proline oxidase (rxn13741_c), EC 1.5.1.2
   Ubiquinone-8 + L-Proline -> 1-Pyrroline-5-carboxylate + Ubiquinol-8 + H+  (cytosol)

56. rxn41598_c, EC 1.18.6.2
   40 H2O + 40 ATP + N2 + 12 Reduced-ferredoxins <-> 40 ADP + 40 Phosphate + 2 NH3 + 26 H+ + 3 H2 + 12 Oxidized-ferredoxins  (cytosol)

57. RNA transcription (rna_rxn)
   0.5 CTP + 0.5 UTP + 2 ATP + 0.5 GTP + H2O -> RNA transcription + 2 ADP + 2 Phosphate + PPi  (cytosol)

58. DNA replication (dna_rxn)
   dATP + 0.5 dCTP + TTP + 0.5 dGTP + 4 ATP + H2O -> DNA replication + 4 ADP + 4 Phosphate + PPi  (cytosol)

59. myristoyl-UDP-glucosyltransferase (monoglucosyl) (rxn10281_c)
   UDP-glucose + 1,2-Diacyl-sn-glycerol ditetradecanoyl <-> UDP + Monoglucosyl-1,2 dimyristoylglycerol  (cytosol)

60. myristoyl-UDP-glucosyltransferase (diglucosyl) (rxn10272_c)
   Monoglucosyl-1,2 dimyristoylglycerol + UDP-glucose <-> Diglucosyl-1,2 dimyristoylglycerol + UDP  (cytosol)

61. para-aminobenzoate synthetase component II (rxn11258_c)
   L-Glutamine + Chorismate -> Pyruvate + L-Glutamate + H+ + ABEE  (cytosol)

62. Lumped Isoleucine Synthesis (rxn33937_c), EC 1.1.1.86, 4.2.1.9
   NADPH + H+ + 2-Aceto-2-hydroxybutanoate <-> H2O + NADP + 3MOP  (cytosol)

63. palmitoyl-UDP-glucosyltransferase (monoglucosyl) (rxn10280_c)
   UDP-glucose + 1,2-Diacyl-sn-glycerol dihexadecanoyl <-> UDP + Monoglucosyl-1,2 dipalmitoylglycerol  (cytosol)

64. palmitoyl-UDP-glucosyltransferase (diglucosyl) (rxn10271_c)
   Monoglucosyl-1,2 dipalmitoylglycerol + UDP-glucose <-> Diglucosyl-1,2 dipalmitoylglycerol + UDP  (cytosol)

65. cardiolipin hydrolase (periplasm, n-C18:0) (rxn08224_c)
   cardiolipin tetraoctadecanoyl + H2O <-> 1,2-dioctadecanoyl-sn-glycerol 3-phosphate + Phosphatidylglycerol dioctadecanoyl  (cytosol)

66. cardiolipin synthase (periplasmic, n-C18:0) (rxn08231_c)
   2 Phosphatidylglycerol dioctadecanoyl <-> Glycerol + cardiolipin tetraoctadecanoyl  (cytosol)

Genes: rpe:RPE_1761, nmv:NITMOv2_0338, ssam:E3D00_04020, mes:Meso_0834, vei:Veis_0353, lagg:B0E33_10030, ctrd:SOTOND1_00592, xii:AMD24_00317, mkc:kam1_162, dal:Dalk_2742, ctrd:SOTOND1_00829, kst:KSMBR1_2007, ctr:CT_293, ctrd:SOTOND1_00275, rhj:HZY79_12550, yrb:UGYR_11740, bal:BACI_c52250, ctrd:SOTOND1_00278, adg:Adeg_0477, tpz:Tph_c18470, hhy:Halhy_4875, ctrd:SOTOND1_00297, ctrd:SOTOND1_00191, ctrd:SOTOND1_00126, ctrd:SOTOND1_00199, palc:A0T30_11260, ctrp:L11322_00105, mros:EHO51_00445, sta:STHERM_c19760, ctr:CT_340, ctrd:SOTOND1_00593, ctg:E11023_02270, ctrd:SOTOND1_00255, ctrp:L11322_00252, pcay:FRD00_14370